One subsystem of Model Exported from COBRA Toolbox (felipeg210303/Bacillus_GEMs_Paper), a genome-scale metabolic model of an organism or community that the file does not name: 29 reactions.

1. Cardiolipin synthase (n-C12:0)
   2 Phosphatidylglycerol (didodecanoyl, n-C12:0) <-> Cardiolipin (tetradodecanoyl, n-C12:0) + Glycerol  (cytoplasm)

2. Cardiolipin synthase (n-C14:0)
   2 Phosphatidylglycerol (ditetradecanoyl, n-C14:0) <-> Cardiolipin (tetratetradecanoyl, n-C14:0) + Glycerol  (cytoplasm)

3. Cardiolipin synthase (n-C14:1)
   2 Phosphatidylglycerol (ditetradec-7-enoyl, n-C14:1) <-> Cardiolipin (tetratetradecanoyl, n-C14:1) + Glycerol  (cytoplasm)

4. Cardiolipin synthase (n-C16:0)
   2 Phosphatidylglycerol (dihexadecanoyl, n-C16:0) <-> Cardiolipin (tetrahexadecanoyl, n-C16:0) + Glycerol  (cytoplasm)

5. Cardiolipin synthase (n-C16:1)
   2 Phosphatidylglycerol (dihexadec-9-enoyl, n-C16:1) <-> Cardiolipin (tetrahexadec-9-enoyl, n-C16:1) + Glycerol  (cytoplasm)

6. Cardiolipin synthase (n-C18:0)
   2 Phosphatidylglycerol (dioctadecanoyl, n-C18:0) <-> Cardiolipin (tetraoctadecanoyl, n-C18:0) + Glycerol  (cytoplasm)

7. Cardiolipin synthase (n-C18:1)
   2 Phosphatidylglycerol (dioctadec-11-enoyl, n-C18:1) <-> Cardiolipin (tetraoctadec-11-enoyl, n-C18:1) + Glycerol  (cytoplasm)

8. CLPNS160190
   2 Phosphatidylglycerol (hexadecanoyl, methylstearoyl) <-> Cardiolipin (dihexadecanoyl, dimethylstearoyl) + Glycerol  (cytoplasm)

9. Glycerophosphodiester phosphodiesterase (Glycerophosphoserine), EC 3.1.4.46
   Glycerophosphoserine + H2O -> Glycerol 3-phosphate + H+ + L-Serine  (cytoplasm)

10. Phosphatidylglycerol synthase (n-C12:0), EC 2.7.8.5
   CDP-1,2-didodecanoylglycerol + Glycerol 3-phosphate -> CMP + H+ + Phosphatidylglycerophosphate (didodecanoyl, n-C12:0)  (cytoplasm)

11. Phosphatidylglycerol synthase (n-C14:0)
   CDP-1,2-ditetradecanoylglycerol + Glycerol 3-phosphate -> CMP + H+ + Phosphatidylglycerophosphate (ditetradecanoyl, n-C14:0)  (cytoplasm)

12. Phosphatidylglycerol synthase (n-C14:1)
   CDP-1,2-ditetradec-7-enoylglycerol + Glycerol 3-phosphate -> CMP + H+ + Phosphatidylglycerophosphate (ditetradec-7-enoyl, n-C14:1)  (cytoplasm)

13. Phosphatidylglycerol synthase (n-C16:0), EC 2.7.8.5
   CDP-1,2-dihexadecanoylglycerol + Glycerol 3-phosphate -> CMP + H+ + Phosphatidylglycerophosphate (dihexadecanoyl, n-C16:0)  (cytoplasm)

14. Phosphatidylglycerol synthase (C16:0,C19:0)
   Cdp diacylglycerol (C16:0, C19:0) + Glycerol 3-phosphate -> CMP + H+ + Phosphatidylglycerophosphate (hexadecanoyl, tuberculostearoyl, C16:0, C19:0)  (cytoplasm)

15. Phosphatidylglycerol synthase (n-C16:1), EC 2.7.8.5
   CDP-1,2-dihexadec-9-enoylglycerol + Glycerol 3-phosphate -> CMP + H+ + Phosphatidylglycerophosphate (dihexadec-9-enoyl, n-C16:1)  (cytoplasm)

16. Phosphatidylglycerol synthase (n-C18:0), EC 2.7.8.5
   CDP-1,2-dioctadecanoylglycerol + Glycerol 3-phosphate -> CMP + H+ + Phosphatidylglycerophosphate (dioctadecanoyl, n-C18:0)  (cytoplasm)

17. Phosphatidylglycerol synthase (n-C18:1), EC 2.7.8.5
   CDP-1,2-dioctadec-11-enoylglycerol + Glycerol 3-phosphate -> CMP + H+ + Phosphatidylglycerophosphate (dioctadec-11-enoyl, n-C18:1)  (cytoplasm)

18. PGSA190
   Cdp diacylglycerol (C19:0, C19:0) + Glycerol 3-phosphate -> CMP + H+ + Phosphatidylglycerophosphate (dituberculostearoyl, C19:0)  (cytoplasm)

19. Glycerol-3-phosphate dehydrogenase (FAD), EC 1.1.5.3, 1.1.99.5
   FAD + Glycerol 3-phosphate <-> Dihydroxyacetone phosphate + FADH2  (cytoplasm)

20. sn-glycerol3-phosphate:quinoneoxidoreductase
   Glycerol 3-phosphate + Quinone -> Dihydroxyacetone phosphate + Hydroquinone  (cytoplasm)

21. Acyl-phosphate:glycerol-3-phosphate acyltransferase (C12:0)
   Dodecanoly-phosphate (n-C12:0) + Glycerol 3-phosphate -> 1-dodecanoyl-sn-glycerol 3-phosphate + H+ + Phosphate  (cytoplasm)

22. Acyl-phosphate:glycerol-3-phosphate acyltransferase (C14:0)
   Glycerol 3-phosphate + Tetradecanoyl-phosphate (n-C14:0) -> 1-tetradecanoyl-sn-glycerol 3-phosphate + H+ + Phosphate  (cytoplasm)

23. Acyl-phosphate:glycerol-3-phosphate acyltransferase (C14:1)
   Glycerol 3-phosphate + Tetradecanoyl-phosphate (n-C14:1) -> 1-tetradec-7-enoyl-sn-glycerol 3-phosphate + H+ + Phosphate  (cytoplasm)

24. Acyl-phosphate:glycerol-3-phosphate acyltransferase (C16:0)
   Glycerol 3-phosphate + Hexadecanoyl-phosphate (n-C16:0) -> 1-hexadecanoyl-sn-glycerol 3-phosphate + H+ + Phosphate  (cytoplasm)

25. Acyl-phosphate:glycerol-3-phosphate acyltransferase (C16:1)
   Glycerol 3-phosphate + Hexadecanoyl-phosphate (n-C16:1) -> 1-hexadec-9-enoyl-sn-glycerol 3-phosphate + H+ + Phosphate  (cytoplasm)

26. Acyl-phosphate:glycerol-3-phosphate acyltransferase (C18:0)
   Glycerol 3-phosphate + Octadecanoyl-phosphate (n-C18:0) -> 1-octadecanoyl-sn-glycerol 3-phosphate + H+ + Phosphate  (cytoplasm)

27. Acyl-phosphate:glycerol-3-phosphate acyltransferase (C18:1)
   Glycerol 3-phosphate + Octadecanoyl-phosphate (n-C18:1) -> 1-octadec-11-enoyl-sn-glycerol 3-phosphate + H+ + Phosphate  (cytoplasm)

28. Glycerophosphodiester phosphodiesterase (Glycerophosphoinositol), EC 3.1.4.44
   Sn-Glycero-3-phospho-1-inositol + H2O -> Glycerol 3-phosphate + H+ + Myo-Inositol  (cytoplasm)

29. Phsophatidyl-L-serinecarboxy-lyase
   Phosphatidylserine -> CO2 + Phosphatidylethanolamine  (cytoplasm)

Subsystem: Glycerophospholipid metabolism